One subsystem of output_orthofinder_from_LF82 (PaulineGHG/aucomana), a genome-scale metabolic model of an organism or community that the file does not name: 3 reactions and 3 genes.

- H2O + a nascent peptidoglycan with (L-alanyl-γ-D-glutamyl-meso-2,6-diaminopimeloyl-D-alanine) tetrapeptide => a nascent peptidoglycan with (L-alanyl-γ-D-glutamyl-meso-2,6-diaminopimelate) tripeptide + D-alanine in the cytosol. Muramoyltetrapeptide carboxypeptidase, encoded by ECIAI1_1210.
- a nascent peptidoglycan with (L-alanyl-γ-D-glutamyl-meso-2,6-diaminopimeloyl-D-alanyl-D-alanine) pentapeptide + ditrans,octacis-undecaprenyldiphospho-[(N-acetyl-β-D-glucosaminyl)-(1,4)-]-N-acetyl-α-D-muramoyl-L-alanyl-γ-D-glutamyl-meso-2,6-diaminopimeloyl-D-alanyl-D-alanine => a nascent peptidoglycan with (L-alanyl-γ-D-glutamyl-meso-2,6-diaminopimeloyl-D-alanyl-D-alanine) pentapeptide + di-trans,octa-cis-undecaprenyl diphosphate in the cytosol. Monofunctional biosynthetic peptidoglycan, encoded by ECIAI1_3356.
- a peptidoglycan with (L-alanyl-γ-D-glutamyl-meso-2,6-diaminopimeloyl-D-alanine) tetrapeptide + a nascent peptidoglycan with (L-alanyl-γ-D-glutamyl-meso-2,6-diaminopimeloyl-D-alanyl-D-alanine) pentapeptide => a nascent peptidoglycan with D,D cross-links (meso-diaminopimelate containing) + D-alanine in the cytosol. peptidoglycan transpeptidase (Gram-negative bacteria), encoded by ECIAI1_0619.

Genes: ECIAI1_3356, ECIAI1_0619, ECIAI1_1210

Subsystem: peptidoglycan maturation (meso-diaminopimelate containing)